L-alanine degradation II (to D-lactate) in an organism or community that the file does not name
Subsystem of 376_genome (pavan-kumar-s/community_modelling), a genome-scale metabolic model of an organism or community that the file does not name. It holds 3 reactions and 4 genes.

- NAD + D-Lactate <-> Pyruvate + H+ + NADH in the cytosol. (R)-Lactate:NAD+ oxidoreductase (EC 1.1.1.28), encoded by NODE_5_400100_399120. KEGG R00704; MetaNetX MNXR101037.
- 2-Oxoglutarate + L-Alanine <-> Pyruvate + L-Glutamate in the cytosol. L-Alanine:2-oxoglutarate aminotransferase (EC 2.6.1.2), encoded by NODE_10_140831_141982. KEGG R00258; MetaNetX MNXR95698.
- H2O + NAD + L-Glutamate <-> H+ + NADH + 2-Oxoglutarate + NH3 in the cytosol. L-Glutamate:NAD+ oxidoreductase (deaminating) (EC 1.4.1.3), encoded by NODE_7_126439_127770 or NODE_7_111511_112839. KEGG R00243; MetaNetX MNXR100085.